Lysine degradation in an organism or community that the file does not name
Subsystem of bin51.fa_assembly.RAST.mdl (vicru93/Community-scale-metabolic-modelling-in-AD), a genome-scale metabolic model of an organism or community that the file does not name. It holds 3 reactions and 3 genes.
The model file names no subsystems; reactions are grouped by the subsystem or pathway that their identifiers have in BiGG, VMH, KEGG or MetaCyc, so a group may be only a fragment of its pathway.

reaction | equation | compartment | EC | gene rule | PMID
L-lysine carboxy-lyase (cadaverine-forming) | L-Lysine + H+ => CO2 + Cadaverine | cytosol | 4.1.1.18 | bin51.fa_assembly.RAST.CDS.83 | -
Butanoyl-CoA:acetoacetate CoA-transferase | Butyrate + Acetoacetyl-CoA => Butyryl-CoA + Acetoacetate | cytosol | 2.8.3.9 | bin51.fa_assembly.RAST.CDS.963_mRNA and bin51.fa_assembly.RAST.CDS.963 | -
6-Amino-2-oxohexanoate cyclation | 2-Oxo-6-aminocaproate => H2O + H+ + delta1-Piperideine-2-carboxylate | cytosol | - | - | -